Cardiolipin Biosynthesis CL(11:0/11:0/15:0/24:0) (SMP0182550, PW184242)

Organism: Homo sapiens
Category: Metabolite Pathway / Metabolic

Reactions among these elements:
1. Dihydroxyacetone phosphate + NADH => Glycerol 3-phosphate + NAD; catalyst: Glycerol-3-phosphate dehydrogenase [NAD(+)], cytoplasmic (GPD1)

Proteins:
Glycerol-3-phosphate dehydrogenase [NAD(+)], cytoplasmic (GPD1, P21695); 1-Acyl-sn-glycerol-3-phosphate acyltransferase epsilon (AGPAT5, Q9NUQ2); Phosphatidate cytidylyltransferase 2 (CDS2, O95674); CDP-diacylglycerol--glycerol-3-phosphate 3-phosphatidyltransferase, mitochondrial (PGS1, Q32NB8); Phosphatidylglycerophosphatase and protein-tyrosine phosphatase 1 (PTPMT1, Q8WUK0); Cardiolipin synthase (CRLS1, Q9UJA2); Glycerol-3-phosphate acyltransferase

Genes in the diagram:
GPAM

Metabolites:
CDP-DG(15:0/24:0); Coenzyme A; Cytidine monophosphate; Cytidine triphosphate; Dihydroxyacetone phosphate; Glycerol 3-phosphate; Hydrogen Ion; NAD; NADH; PG(16:0/16:0); Phosphate; Pyrophosphate; Undecanoyl-CoA; Water

Description:
Cardiolipin (CL) is an important component of the inner mitochondrial membrane where it constitutes about 20% of the total lipid composition. It is essential for the optimal function of numerous enzymes that are involved in mitochondrial energy metabolism (Wikipedia). Cardiolipin biosynthesis occurs mainly in the mitochondria, but there also exists an alternative synthesis route for CDP-diacylglycerol that takes place in the endoplasmic reticulum. This second route may supplement this pathway. All membrane-localized enzymes are coloured dark green in the image. First, dihydroxyacetone phosphate (or glycerone phosphate) from glycolysis is used by the cytosolic enzyme glycerol-3-phosphate dehydrogenase [NAD(+)] to synthesize sn-glycerol 3-phosphate. Second, the mitochondrial outer membrane enzyme glycerol-3-phosphate acyltransferase esterifies an acyl-group to the sn-1 position of sn-glycerol 3-phosphate to form 1-acyl-sn-glycerol 3-phosphate (lysophosphatidic acid or LPA). Third, the enzyme 1-acyl-sn-glycerol-3-phosphate acyltransferase converts LPA into phosphatidic acid (PA or 1,2-diacyl-sn-glycerol 3-phosphate) by esterifying an acyl-group to the sn-2 position of the glycerol backbone. PA is then transferred to the inner mitochondrial membrane to continue cardiolipin synthesis. Fourth, magnesium-dependent phosphatidate cytidylyltransferase catalyzes the conversion of PA into CDP-diacylglycerol. Fifth, CDP-diacylglycerol--glycerol-3-phosphate 3-phosphatidyltransferase synthesizes phosphatidylglycerophosphate (PGP). Sixth, phosphatidylglycerophosphatase and protein-tyrosine phosphatase dephosphorylates PGP to form phosphatidylglycerol (PG). Last, cardiolipin synthase catalyzes the synthesis of cardiolipin by transferring a phosphatidyl group from a second CDP-diacylglycerol to PG. It requires a divalent metal cation cofactor.

References:
PMID 16678169, PMID 21173190, PMID 22409430, PMID 18238778, PMID 16460752, PMID 24549054, PMID 7772607, PMID 14702039, PMID 17974005